One subsystem of Path2Models BMID000000141645, a genome-scale metabolic model of Lactobacillus casei (strain ATCC 334): 8 reactions and 7 genes.
The model assigns no subsystems; reactions are grouped by the KEGG pathway of their KEGG reaction, so a group may be only a fragment of its pathway. Arrows are two-way because the pipeline did not curate directions.

1. protoheme ferro-lyase (protoporphyrin-forming), EC 4.99.1.1
   2 H(+) + heme b <-> Fe(2+) + Protoporphyrin  (intracellular)
   Genes: LSEI_1991 or MetaCyc_GH4S_1990_MONOMER

2. protoporphyrinogen-IX:oxygen oxidoreductase, EC 1.3.3.4
   3 hydrogen peroxide + Protoporphyrin <-> protoporphyrinogen(2-) + 3 dioxygen  (intracellular)

3. Coproporphyrinogen:oxygen oxidoreductase(decarboxylating), EC 1.3.3.3
   2 H(+) + dioxygen + coproporphyrinogen III(4-) <-> 2 CO(2) + 2 H2O + protoporphyrinogen(2-)  (intracellular)
   Genes: LSEI_1568 or MetaCyc_GH4S_1567_MONOMER

4. coproporphyrinogen-III:S-adenosyl-L-methionine oxidoreductase(decarboxylating), EC 1.3.99.22
   2 CO(2) + 2 5'-deoxyadenosine + protoporphyrinogen(2-) + 2 L-methionine zwitterion <-> 2 S-adenosyl-L-methionine + coproporphyrinogen III(4-)  (intracellular)
   Genes: LSEI_1568 or MetaCyc_GH4S_1567_MONOMER

5. Uroporphyrinogen-III carboxy-lyase, EC 4.1.1.37
   4 H(+) + uroporphyrinogen III(8-) <-> 4 CO(2) + coproporphyrinogen III(4-)  (intracellular)

6. L-glutamate:tRNA(Glu) ligase (AMP-forming), EC 6.1.1.17, 6.1.1.24
   ATP + L-glutamate + tRNA(Glu) <-> diphosphate(3-) + AMP + L-glutamyl-tRNA(Glu)  (intracellular)
   Genes: LSEI_2313 or MetaCyc_GH4S_2311_MONOMER

7. ATP:cobinamide Cobeta-adenosyltransferase, EC 2.5.1.17
   H(+) + cob(I)inamide + ATP <-> triphosphate(4-) + adenosylcobinamide  (intracellular)
   Genes: MetaCyc_GH4S_2282_MONOMER

8. ATP:cob(I)alamin Co-beta-adenosyltransferase, EC 2.5.1.17
   H(+) + ATP + cob(I)alamin <-> triphosphate(4-) + adenosylcobalamin  (intracellular)
   Genes: MetaCyc_GH4S_2282_MONOMER

Genes: LSEI_1568, MetaCyc_GH4S_1567_MONOMER, LSEI_1991, MetaCyc_GH4S_1990_MONOMER, LSEI_2313, MetaCyc_GH4S_2311_MONOMER, MetaCyc_GH4S_2282_MONOMER

Subsystem: Porphyrin and chlorophyll metabolism